A KEGG organism pathway
Organism: Arthrobacter sp. YC-RL1 (Prokaryotes > Bacteria > Actinomycetota > Arthrobacter)
Derived from the reference map by orthology, which does not show that the pathway is active here.

## Reaction sequence 1
1. 5-(2-Hydroxyethyl)-4-methylthiazole => 4-Methyl-5-(2-phosphooxyethyl)thiazole. ATP + 5-(2-Hydroxyethyl)-4-methylthiazole <=> ADP + 4-Methyl-5-(2-phosphooxyethyl)thiazole (R04448, EC 2.7.1.50). Catalysed by hydroxyethylthiazole kinase: ATC04_00380.
2. New starting compound: 4-Amino-5-hydroxymethyl-2-methylpyrimidine => 4-Amino-2-methyl-5-(phosphooxymethyl)pyrimidine. ATP + 4-Amino-5-hydroxymethyl-2-methylpyrimidine <=> ADP + 4-Amino-2-methyl-5-(phosphooxymethyl)pyrimidine (R03471, EC 2.7.1.49). Catalysed by hydroxymethylpyrimidine/phosphomethylpyrimidine kinase: ATC04_00390.
3. 4-Amino-2-methyl-5-(phosphooxymethyl)pyrimidine => 4-Amino-5-hydroxymethyl-2-methylpyrimidine diphosphate. ATP + 4-Amino-2-methyl-5-(phosphooxymethyl)pyrimidine <=> ADP + 4-Amino-5-hydroxymethyl-2-methylpyrimidine diphosphate (R04509, EC 2.7.4.7). Catalysed by hydroxymethylpyrimidine/phosphomethylpyrimidine kinase: ATC04_00390.
4. 4-Amino-5-hydroxymethyl-2-methylpyrimidine diphosphate + 4-Methyl-5-(2-phosphooxyethyl)thiazole => Thiamin monophosphate. 4-Amino-5-hydroxymethyl-2-methylpyrimidine diphosphate + 4-Methyl-5-(2-phosphooxyethyl)thiazole <=> Diphosphate + Thiamin monophosphate (R03223, EC 2.5.1.3). Catalysed by thiamine-phosphate pyrophosphorylase: ATC04_00385.

## Reaction sequence 2 (genes listed for only part of it)
1. Glycine + NAD+ => ADP-5-ethyl-4-methylthiazole-2-carboxylate. Reaction R12026. No gene is listed for this step.
2. ADP-5-ethyl-4-methylthiazole-2-carboxylate => 2-(2-Carboxy-4-methylthiazol-5-yl)ethyl phosphate. Reaction R10711. No gene is listed for this step.
3. New starting compound: Aminoimidazole ribotide => 4-Amino-2-methyl-5-(phosphooxymethyl)pyrimidine. Reaction R03472. No gene is listed for this step.
4. 4-Amino-2-methyl-5-(phosphooxymethyl)pyrimidine => 4-Amino-5-hydroxymethyl-2-methylpyrimidine diphosphate. Reaction R04509 (ATC04_00390), as in step 3 of reaction sequence 1.
5. 4-Amino-5-hydroxymethyl-2-methylpyrimidine diphosphate + 2-(2-Carboxy-4-methylthiazol-5-yl)ethyl phosphate => Thiamin monophosphate. 4-Amino-5-hydroxymethyl-2-methylpyrimidine diphosphate + 2-(2-Carboxy-4-methylthiazol-5-yl)ethyl phosphate <=> Thiamin monophosphate + Diphosphate + CO2 (R10712, EC 2.5.1.3). Catalysed by thiamine-phosphate pyrophosphorylase: ATC04_00385.
6. Thiamin monophosphate => Thiamin diphosphate. ATP + Thiamin monophosphate <=> ADP + Thiamin diphosphate (R00617, EC 2.7.4.16). Catalysed by thiamine-monophosphate kinase: ATC04_10695.

## Further reactions
1-Deoxy-D-xylulose 5-phosphate + Iminoglycine + Thiocarboxy-[sulfur-carrier protein] => 2-[(2R,5Z)-2-Carboxy-4-methylthiazol-5(2H)-ylidene]ethyl phosphate. 1-Deoxy-D-xylulose 5-phosphate + Iminoglycine + Thiocarboxy-[sulfur-carrier protein] <=> 2-[(2R,5Z)-2-Carboxy-4-methylthiazol-5(2H)-ylidene]ethyl phosphate + Sulfur-carrier protein + 2 H2O (R10247, EC 2.8.1.10). Catalysed by thiazole synthase: ATC04_06745.
Thiamin monophosphate => Thiamine. Thiamin monophosphate + H2O <=> Thiamine + Orthophosphate (R02135, EC 3.1.3.100). Catalysed by ribosome biogenesis GTPase / thiamine phosphate phosphatase: ATC04_11970.
Thiamin diphosphate => Thiamin monophosphate. Thiamin diphosphate + H2O <=> Thiamin monophosphate + Orthophosphate (R00615, EC 3.6.1.-). Catalysed by ribosome biogenesis GTPase / thiamine phosphate phosphatase: ATC04_11970.
Thiamin diphosphate => Thiamin triphosphate. Thiamin diphosphate + ADP <=> Thiamin triphosphate + AMP (R11319, EC 2.7.4.3). Catalysed by adenylate kinase: ATC04_06225.
D-Glyceraldehyde 3-phosphate + Pyruvate => 1-Deoxy-D-xylulose 5-phosphate. Pyruvate + D-Glyceraldehyde 3-phosphate <=> 1-Deoxy-D-xylulose 5-phosphate + CO2 (R05636, EC 2.2.1.7). Catalysed by 1-deoxy-D-xylulose-5-phosphate synthase: ATC04_07670.
[Enzyme]-cysteine + L-Cysteine => [Enzyme]-S-sulfanylcysteine. [Enzyme]-cysteine + L-Cysteine <=> [Enzyme]-S-sulfanylcysteine + L-Alanine (R07460, EC 2.8.1.7). Catalysed by cysteine desulfurase: ATC04_07125, ATC04_11420.

This pathway is Thiamine metabolism - Arthrobacter sp. YC-RL1.
KEGG pathway ary00730
Class: Metabolism > Metabolism of cofactors and vitamins

## Modules complete in this genome
Thiamine salvage pathway, HMP/HET => TMP (M00899)
